One subsystem of SGB_008 (petemeng/metagenomics-best-practices), a genome-scale metabolic model of an organism or community that the file does not name: 7 reactions and 1 gene.

reaction | equation | compartment | EC | gene rule | PMID
2,3-Dihydroxy-3-methylbutanoate:NADP+ oxidoreductase (isomerizing) | H+ + NADPH + ALCTT → NADP + 2,3-Dihydroxy-isovalerate | cytosol | 1.1.1.86 | SGB_008__k141_1683_2 | -
(R)-2,3-Dihydroxy-3-methylbutanoate:NADP+ oxidoreductase (isomerizing) | NADP + 2,3-Dihydroxy-isovalerate ⇌ H+ + NADPH + 2-Oxo-3-hydroxyisovalerate | cytosol | 1.1.1.86 | SGB_008__k141_1683_2 | -
(S)-2-Acetolactate methylmutase | (2S)-2-hydroxy-2-methyl-3-oxobutanoate ⇌ 2-Oxo-3-hydroxyisovalerate | cytosol | 1.1.1.86 | SGB_008__k141_1683_2 | -
(S)-2-Aceto-2-hydroxybutanoate:NADP+ oxidoreductase (isomerizing) | 2-Aceto-2-hydroxybutanoate ⇌ (R)-3-Hydroxy-3-methyl-2-oxopentanoate | cytosol | 1.1.1.86 | SGB_008__k141_1683_2 | -
(R)-2,3-Dihydroxy-3-methylpentanoate:NADP+ oxidoreductase (isomerizing) | NADP + 2,3-Dihydroxy-3-methylvalerate ⇌ H+ + NADPH + (R)-3-Hydroxy-3-methyl-2-oxopentanoate | cytosol | 1.1.1.86 | SGB_008__k141_1683_2 | -
ketol-acid reductoisomerase (2-Acetolactate) | H+ + NADPH + 2-Aceto-2-hydroxybutanoate ⇌ NADP + 2,3-Dihydroxy-3-methylvalerate | cytosol | 1.1.1.86 | SGB_008__k141_1683_2 | -
(R)-2,3-Dihydroxy-3-methylbutanoate:NADP+ oxidoreductase (isomerizing) | NADP + (2R)-2,3-dihydroxy-3-methylbutanoate ⇌ H+ + NADPH + (2S)-2-hydroxy-2-methyl-3-oxobutanoate | cytosol | 1.1.1.86 | SGB_008__k141_1683_2 | -

Subsystem: L-valine biosynthesis